Cardiolipin Biosynthesis CL(i-13:0/i-15:0/a-17:0/i-14:0) (SMP0057924, PW058849)

Organism: Homo sapiens
Category: Disease

Description:
Cardiolipin (CL) is an important component of the inner mitochondrial membrane where it constitutes about 20% of the total lipid composition. It is essential for the optimal function of numerous enzymes that are involved in mitochondrial energy metabolism. (Wikipedia) Cardiolipin biosynthesis occurs mainly in the mitochondria, but there also exists an alternative synthesis route for CDP-diacylglycerol that takes place in the endoplasmic reticulum. This second route may supplement this pathway. All membrane-localized enzymes are coloured dark green in the image. First, dihydroxyacetone phosphate (or glycerone phosphate) from glycolysis is used by the cytosolic enzyme glycerol-3-phosphate dehydrogenase [NAD(+)] to synthesize sn-glycerol 3-phosphate. Second, the mitochondrial outer membrane enzyme glycerol-3-phosphate acyltransferase esterifies an acyl-group to the sn-1 position of sn-glycerol 3-phosphate to form 1-acyl-sn-glycerol 3-phosphate (lysophosphatidic acid or LPA). Third, the enzyme 1-acyl-sn-glycerol-3-phosphate acyltransferase converts LPA into phosphatidic acid (PA or 1,2-diacyl-sn-glycerol 3-phosphate) by esterifying an acyl-group to the sn-2 position of the glycerol backbone. PA is then transferred to the inner mitochondrial membrane to continue cardiolipin synthesis. Fourth, magnesium-dependent phosphatidate cytidylyltransferase catalyzes the conversion of PA into CDP-diacylglycerol. Fifth, CDP-diacylglycerol--glycerol-3-phosphate 3-phosphatidyltransferase synthesizes phosphatidylglycerophosphate (PGP). Sixth, phosphatidylglycerophosphatase and protein-tyrosine phosphatase dephosphorylates PGP to form phosphatidylglycerol (PG). Last, cardiolipin synthase catalyzes the synthesis of cardiolipin by transferring a phosphatidyl group from a second CDP-diacylglycerol to PG. It requires a divalent metal cation cofactor. Newly synthesized cardiolipins undergo remodeling, a process carried out by the enzyme tafazzin. A mutated tafazzin gene disrupts this post-synthetic remodeling and causes Barth syndrome (BTHS), an X-linked human disease (PMID: 16973164). BTHS patients seem to lack acyl specificity and consequently, many potential cardiolipin species can exist (PMID: 16226238).

Proteins:
Phosphatidate cytidylyltransferase 2 (CDS2, O95674); Cardiolipin synthase (CRLS1, Q9UJA2); CDP-diacylglycerol--glycerol-3-phosphate 3-phosphatidyltransferase, mitochondrial (PGS1, Q32NB8); Glycerol-3-phosphate acyltransferase 1, mitochondrial (GPAM, Q9HCL2); Glycerol-3-phosphate dehydrogenase [NAD(+)], cytoplasmic (GPD1, P21695); Phosphatidylglycerophosphatase and protein-tyrosine phosphatase 1 (PTPMT1, Q8WUK0); 1-acyl-sn-glycerol-3-phosphate acyltransferase epsilon (AGPAT5, Q9NUQ2)

Metabolites:
CDP-DG(a-17:0/i-14:0); CDP-DG(i-13:0/i-15:0); CL(i-13:0/i-15:0/a-17:0/i-14:0); Coenzyme A; Cytidine monophosphate; Cytidine triphosphate; Dihydroxyacetone phosphate; Glycerol 3-phosphate; Hydrogen Ion; Isopentadecanoyl-CoA; Isotridecanoyl-CoA; LPA(i-13:0/0:0); NAD; NADH; PA(i-13:0/i-15:0); PG(i-13:0/i-15:0); PGP(i-13:0/i-15:0); Phosphate; Pyrophosphate; Water

Reactions:
1. NADH + Dihydroxyacetone phosphate + Hydrogen Ion => NAD + Glycerol 3-phosphate; catalysed by Glycerol-3-phosphate dehydrogenase [NAD(+)], cytoplasmic (GPD1)
2. Isotridecanoyl-CoA + Glycerol 3-phosphate => Coenzyme A + LPA(i-13:0/0:0); catalysed by Glycerol-3-phosphate acyltransferase 1, mitochondrial (GPAM)
3. LPA(i-13:0/0:0) + Isopentadecanoyl-CoA => Coenzyme A + PA(i-13:0/i-15:0); catalysed by 1-acyl-sn-glycerol-3-phosphate acyltransferase epsilon (AGPAT5)
4. PA(i-13:0/i-15:0) + Cytidine triphosphate => CDP-DG(i-13:0/i-15:0) + Pyrophosphate; catalysed by Phosphatidate cytidylyltransferase 2 (CDS2); EC 2.7.7.41
5. CDP-DG(i-13:0/i-15:0) + Glycerol 3-phosphate => Cytidine monophosphate + PGP(i-13:0/i-15:0); catalysed by CDP-diacylglycerol--glycerol-3-phosphate 3-phosphatidyltransferase, mitochondrial (PGS1); EC 2.7.8.5
6. Water + PGP(i-13:0/i-15:0) => PG(i-13:0/i-15:0) + Phosphate; catalysed by Phosphatidylglycerophosphatase and protein-tyrosine phosphatase 1 (PTPMT1)
7. PG(i-13:0/i-15:0) + CDP-DG(a-17:0/i-14:0) => Cytidine monophosphate + CL(i-13:0/i-15:0/a-17:0/i-14:0); catalysed by Cardiolipin synthase (CRLS1)

Linked pathways:
Glycolysis via Dihydroxyacetone phosphate

References:
PMID 16678169, PMID 21173190, PMID 22409430, PMID 18238778, PMID 16460752, PMID 24549054, PMID 7772607, PMID 14702039, PMID 17974005